AGORA 1.03 Bifidobacterium thermophilum RBL67: Lysine metabolism
Organism: Bifidobacterium thermophilum RBL67
11 reactions and 8 genes.

1. Lysine biosynthesis AAA pathway 2/AcetylCoA to Lysine (ACCOALYS2)
   N2-Acetyl-L-aminoadipyl-delta-phosphate + Nicotinamide adenine dinucleotide phosphate - reduced → N2-Acetyl-L-aminoadipate semialdehyde + Nicotinamide adenine dinucleotide phosphate + hydrogenphosphate  (cytosol)
   Genes: g.31452.CDS.803

2. dihydrodipicolinate synthase (DHDPS)
   L-Aspartate 4-semialdehyde + pyruvate → 2,3-Dihydrodipicolinate + 2 Water + proton  (cytosol)

3. dihydrodipicolinate reductase (NADPH) (DHDPRy), EC 1.3.1.26
   2,3-Dihydrodipicolinate + proton + Nicotinamide adenine dinucleotide phosphate - reduced → Nicotinamide adenine dinucleotide phosphate + 2,3,4,5-Tetrahydrodipicolinate  (cytosol)
   Genes: g.31452.CDS.459 or g.31452.CDS.459

4. L,L-diaminopimelate aminotransferase (26DAPLLAT)
   LL-2,6-Diaminoheptanedioate + 2-Oxoglutarate ⇌ L-glutamate(1-) + Water + proton + 2,3,4,5-Tetrahydrodipicolinate  (cytosol)

5. succinyldiaminopimelate transaminase (SDPTA), EC 2.6.1.17
   2-Oxoglutarate + N-Succinyl-LL-2,6-diaminoheptanedioate ⇌ L-glutamate(1-) + N-Succinyl-2-L-amino-6-oxoheptanedioate  (cytosol)
   Genes: g.31452.CDS.1181 or g.31452.CDS.1180

6. 2,3,4,5-Tetrahydrodipicolinate conversion to L-2-Amino-6-oxopimelate (spontaneous) (L2A6OD2s)
   Water + proton + 2,3,4,5-Tetrahydrodipicolinate → L-2-Amino-6-oxopimelate  (cytosol)

7. L-2-Amino-6-oxopimelate conversion to 2,3,4,5-Tetrahydrodipicolinate (spontaneous) (L2A6ODs)
   L-2-Amino-6-oxopimelate → Water + proton + 2,3,4,5-Tetrahydrodipicolinate  (cytosol)
   Genes: unknown gene

8. tetrahydrodipicolinate succinylase (THDPS), EC 2.3.1.117
   Water + Succinyl-CoA + 2,3,4,5-Tetrahydrodipicolinate → Coenzyme A + N-Succinyl-2-L-amino-6-oxoheptanedioate  (cytosol)
   Genes: g.31452.CDS.1326 or g.31452.CDS.1326

9. succinyl-diaminopimelate desuccinylase (SDPDS), EC 3.5.1.18
   Water + N-Succinyl-LL-2,6-diaminoheptanedioate → LL-2,6-Diaminoheptanedioate + Succinate  (cytosol)
   Genes: g.31452.CDS.1483

10. diaminopimelate epimerase (DAPE), EC 5.1.1.7
   LL-2,6-Diaminoheptanedioate ⇌ meso-2,6-Diaminoheptanedioate  (cytosol)
   Genes: g.31452.CDS.145

11. diaminopimelate decarboxylase (DAPDC), EC 4.1.1.20
   meso-2,6-Diaminoheptanedioate + proton → carbon dioxide + L-lysinium(1+)  (cytosol)
   Genes: g.31452.CDS.1496